One subsystem of iCN718 strain model 509173.8, a genome-scale metabolic model of Acinetobacter baumannii strain 509173.8: 27 reactions and 15 genes.

1. DTMP kinase, EC 2.7.4.12, 2.7.4.13, 2.7.4.9
   ATP C10H12N5O13P3 + DTMP C10H13N2O8P <-> ADP C10H12N5O10P2 + DTDP C10H13N2O11P2  (cytosol)
   Genes: ABAYE0933

2. Nucleoside-diphosphate kinase (ATP:dTDP), EC 2.7.4.6
   ATP C10H12N5O13P3 + DTDP C10H13N2O11P2 <-> ADP C10H12N5O10P2 + DTTP C10H13N2O14P3  (cytosol)
   Genes: ABAYE3267

3. Cytidylate kinase (CMP), EC 2.7.4.14, 2.7.4.25
   ATP C10H12N5O13P3 + CMP C9H12N3O8P <-> ADP C10H12N5O10P2 + CDP C9H12N3O11P2  (cytosol)
   Genes: ABAYE2062

4. Nucleoside-diphosphate kinase (ATP:CDP), EC 2.7.4.6
   ATP C10H12N5O13P3 + CDP C9H12N3O11P2 <-> ADP C10H12N5O10P2 + CTP C9H12N3O14P3  (cytosol)
   Genes: ABAYE3267

5. DCTP deaminase, EC 3.5.4.13
   CTP C9H12N3O14P3 + H2O + H+ -> Ammonium + UTP C9H11N2O15P3  (cytosol)
   Genes: ABAYE3025

6. CTP synthase (glutamine), EC 6.3.4.2
   ATP C10H12N5O13P3 + L-Glutamine + H2O + UTP C9H11N2O15P3 -> ADP C10H12N5O10P2 + CTP C9H12N3O14P3 + L-Glutamate + 2 H+ + Phosphate  (cytosol)
   Genes: pyrG [ABAYE1667]

7. Nucleoside triphosphate pyrophosphorylase (utp), EC 3.6.1.8, 3.6.1.9
   H2O + UTP C9H11N2O15P3 -> H+ + Diphosphate + UMP C9H11N2O9P  (cytosol)
   Genes: ABAYE3179

8. Uracil phosphoribosyltransferase, EC 2.4.2.9
   5-Phospho-alpha-D-ribose 1-diphosphate + Uracil <-> Diphosphate + UMP C9H11N2O9P  (cytosol)
   Genes: ABAYE3047

9. 5'-nucleotidase (UMP), EC 3.1.3.5
   H2O + UMP C9H11N2O9P -> Phosphate + Uridine  (cytosol)
   Genes: ABAYE1047 or ABAYE1886

10. Ribonucleoside-diphosphate reductase (CDP), EC 1.17.4.1
   CDP C9H12N3O11P2 + Reduced thioredoxin -> DCDP C9H12N3O10P2 + H2O + Oxidized thioredoxin  (cytosol)
   Genes: ABAYE3065 and ABAYE3067

11. Nucleoside-diphosphate kinase (ATP:dCDP), EC 2.7.4.6
   ATP C10H12N5O13P3 + DCDP C9H12N3O10P2 <-> ADP C10H12N5O10P2 + DCTP C9H12N3O13P3  (cytosol)
   Genes: ABAYE3267

12. DCTP deaminase, EC 3.5.4.13
   DCTP C9H12N3O13P3 + H2O + H+ -> DUTP C9H11N2O14P3 + Ammonium  (cytosol)
   Genes: ABAYE3025

13. Nucleoside-diphosphate kinase (ATP:dUDP), EC 2.7.4.6
   ATP C10H12N5O13P3 + DUDP C9H11N2O11P2 <-> ADP C10H12N5O10P2 + DUTP C9H11N2O14P3  (cytosol)
   Genes: ABAYE3267

14. DUTP diphosphatase, EC 3.6.1.-, 3.6.1.23, 3.6.1.9
   DUTP C9H11N2O14P3 + H2O -> DUMP C9H11N2O8P + H+ + Diphosphate  (cytosol)
   Genes: ABAYE3179 or ABAYE2929

15. Uridylate kinase (dUMP), EC 2.7.4.13, 2.7.4.4, 2.7.4.9
   ATP C10H12N5O13P3 + DUMP C9H11N2O8P <-> ADP C10H12N5O10P2 + DUDP C9H11N2O11P2  (cytosol)
   Genes: ABAYE0933

16. Cytidylate kinase (dCMP), EC 2.7.4.13, 2.7.4.14, 2.7.4.25
   ATP C10H12N5O13P3 + DCMP C9H12N3O7P <-> ADP C10H12N5O10P2 + DCDP C9H12N3O10P2  (cytosol)
   Genes: ABAYE2062

17. Thioredoxin reductase (NADPH), EC 1.6.4.5, 1.8.1.9
   H+ + Nicotinamide adenine dinucleotide phosphate - reduced + Oxidized thioredoxin -> Nicotinamide adenine dinucleotide phosphate + Reduced thioredoxin  (cytosol)
   Genes: ABAYE2940 or ABAYE3661

18. Ribonucleoside-diphosphate reductase (UDP), EC 1.17.4.1
   Reduced thioredoxin + UDP C9H11N2O12P2 -> DUDP C9H11N2O11P2 + H2O + Oxidized thioredoxin  (cytosol)
   Genes: ABAYE3065 and ABAYE3067

19. Deoxyuridine phosphorylase, EC 2.4.2.1, 2.4.2.2, 2.4.2.3
   Deoxyuridine + Phosphate -> 2-Deoxy-D-ribose 1-phosphate + Uracil  (cytosol)

20. Pseudouridylate synthase
   2 H+ + Alpha-D-Ribose 5-phosphate + Uracil <-> H2O + Pseudouridine 5 phosphate C9H11N2O9P  (cytosol)
   Genes: ABAYE1445

21. Cytosine deaminase, EC 3.5.4.1
   Cytosine + H2O + H+ <-> Ammonium + Uracil  (cytosol)

22. 5'-nucleotidase (CMP), EC 3.1.3.5, 3.1.3.91
   CMP C9H12N3O8P + H2O -> Cytidine + Phosphate  (cytosol)
   Genes: ABAYE1047 or ABAYE1886

23. Cytidine deaminase, EC 3.5.4.5
   Cytidine + H2O + H+ -> Ammonium + Uridine  (cytosol)

24. 5'-nucleotidase (dCMP), EC 3.1.3.5, 3.1.3.89
   DCMP C9H12N3O7P + H2O -> Deoxycytidine + Phosphate  (cytosol)
   Genes: ABAYE1047 or ABAYE1886

25. 5'-nucleotidase (dTMP), EC 3.1.3.35, 3.1.3.5, 3.1.3.89
   DTMP C10H13N2O8P + H2O -> Phosphate + Thymidine C10H14N2O5  (cytosol)
   Genes: ABAYE1047 or ABAYE1886

26. Thymidine phosphorylase, EC 2.4.2.2, 2.4.2.4
   Phosphate + Thymidine C10H14N2O5 -> 2-Deoxy-D-ribose 1-phosphate + Thymine C5H6N2O2  (cytosol)

27. 5-Methylcytosine aminohydrolase, EC 3.5.4.1
   5-Methylcytosine + H2O + H+ -> Ammonium + Thymine C5H6N2O2  (cytosol)

Genes: pyrG, ABAYE3267, ABAYE3065, ABAYE3067, ABAYE0933, ABAYE2062, ABAYE2940, ABAYE3661, ABAYE3047, ABAYE1445, ABAYE1047, ABAYE1886, ABAYE3025, ABAYE3179, ABAYE2929

Subsystem: Pyrimidine metabolism